A KEGG organism pathway
Organism: Brucella sp. BO3 (Prokaryotes > Bacteria > Alphaproteobacteria > Brucella)
Genes are placed on KEGG's reference pathway by orthology. The organism may not use every step.
Only part of this genome's gene assignments is listed here.

Reaction sequence 1 (genes listed for only part of it)
1. Nitrate => Nitrite. Nitrite + Acceptor + H2O <=> Nitrate + Reduced acceptor (R00798, EC 1.7.99.-). Catalysed by nitrate reductase / nitrite oxidoreductase, beta subunit: narH (GRI33_13095); nitrate reductase gamma subunit: narI (GRI33_13085).
2. Nitrite => Nitric oxide. Nitric oxide + H2O + Ferricytochrome c <=> Nitrite + Ferrocytochrome c + H+ (R00783, EC 1.7.2.1). Catalysed by nitrite reductase (NO-forming): nirK (GRI33_12950). Alternatively: Nitric oxide + H2O + Oxidized azurin <=> Nitrite + Reduced azurin + H+ (R00785, EC 1.7.2.1). Catalysed by nitrite reductase (NO-forming): nirK.
3. Nitric oxide => Nitrous oxide. Reaction R00294.
4. Nitrous oxide => Nitrogen. Reaction R02804.

Further reactions
* Nitrate => Nitrite. Nitrate + Hydroquinone <=> Nitrite + Quinone + H2O (R09497, EC 1.7.5.1). Catalysed by nitrate reductase / nitrite oxidoreductase, beta subunit: narH; nitrate reductase gamma subunit: narI.

The pathway described above: Nitrogen cycle - Brucella sp. BO3
KEGG pathway brub01310
Class: Pathway map

Modules complete in this genome
* Denitrification, nitrate => nitrogen (M00529)
